Cardiolipin Biosynthesis CL(16:0/18:0/18:2(9Z,11Z)/i-22:0) (SMP0693636)

Organism: Rattus norvegicus
Category: Metabolite Pathway / Metabolic
Propagated by homology from SMP0238082

Summary:
Cardiolipin (CL) is an important component of the inner mitochondrial membrane where it constitutes about 20% of the total lipid composition. It is essential for the optimal function of numerous enzymes that are involved in mitochondrial energy metabolism (Wikipedia). Cardiolipin biosynthesis occurs mainly in the mitochondria, but there also exists an alternative synthesis route for CDP-diacylglycerol that takes place in the endoplasmic reticulum. This second route may supplement this pathway. All membrane-localized enzymes are coloured dark green in the image. First, dihydroxyacetone phosphate (or glycerone phosphate) from glycolysis is used by the cytosolic enzyme glycerol-3-phosphate dehydrogenase [NAD(+)] to synthesize sn-glycerol 3-phosphate. Second, the mitochondrial outer membrane enzyme glycerol-3-phosphate acyltransferase esterifies an acyl-group to the sn-1 position of sn-glycerol 3-phosphate to form 1-acyl-sn-glycerol 3-phosphate (lysophosphatidic acid or LPA). Third, the enzyme 1-acyl-sn-glycerol-3-phosphate acyltransferase converts LPA into phosphatidic acid (PA or 1,2-diacyl-sn-glycerol 3-phosphate) by esterifying an acyl-group to the sn-2 position of the glycerol backbone. PA is then transferred to the inner mitochondrial membrane to continue cardiolipin synthesis. Fourth, magnesium-dependent phosphatidate cytidylyltransferase catalyzes the conversion of PA into CDP-diacylglycerol. Fifth, CDP-diacylglycerol--glycerol-3-phosphate 3-phosphatidyltransferase synthesizes phosphatidylglycerophosphate (PGP). Sixth, phosphatidylglycerophosphatase and protein-tyrosine phosphatase dephosphorylates PGP to form phosphatidylglycerol (PG). Last, cardiolipin synthase catalyzes the synthesis of cardiolipin by transferring a phosphatidyl group from a second CDP-diacylglycerol to PG. It requires a divalent metal cation cofactor.

References:
PMID 15057822, PMID 22673903, PMID 15489334, PMID 15632090